One subsystem of Path2Models BMID000000141800, a genome-scale metabolic model of Rhodopirellula baltica (strain SH1): 2 reactions and 2 genes.
The model assigns no subsystems; reactions are grouped by the KEGG pathway of their KEGG reaction, so a group may be only a fragment of its pathway. Arrows are two-way because the pipeline did not curate directions.

reaction | equation | compartment | EC | gene rule | PMID
L-Phenylalanine:2-oxoglutarate aminotransferase | 2-oxoglutarate + L-phenylalanine <-> keto-phenylpyruvate + L-glutamate | intracellular | 2.6.1.1, 2.6.1.24, 2.6.1.42, 2.6.1.5, 2.6.1.57, 2.6.1.58, 2.6.1.60, 2.6.1.7, 2.6.1.9 | RB7661 or RB12864 | -
L-phenylalanine:pyruvate aminotransferase | pyruvate + L-phenylalanine <-> keto-phenylpyruvate + L-alanine zwitterion | intracellular | 2.6.1.58 | RB12864 or RB7661 | -

Genes: RB7661, RB12864

Subsystem: Tropane, piperidine and pyridine alkaloid biosynthesis